One subsystem of Path2Models BMID000000140781, a genome-scale metabolic model of Desulfobacterium autotrophicum (strain ATCC 43914 / DSM 3382 / HRM2): 20 reactions and 21 genes.
The model assigns no subsystems; reactions are grouped by the KEGG pathway of their KEGG reaction, so a group may be only a fragment of its pathway. Arrows are two-way because the pipeline did not curate directions.

1. D-glycero-beta-D-manno-heptose-7-phosphate aldose-ketose-isomerase, EC 5.3.1.28
   sedoheptulose 7-phosphate(2-) <=> D-glycero-beta-D-manno-heptose 7-phosphate  (intracellular)
   Genes: HRM2_35920

2. ATP:D-glycero-beta-D-manno-heptose 7-phosphate 1-phosphotransferase, EC 2.7.1.167
   H(+) + D-glycero-beta-D-manno-heptose 1,7-bisphosphate + ADP <=> D-glycero-beta-D-manno-heptose 7-phosphate + ATP  (intracellular)
   Genes: HRM2_13540

3. D-glycero-beta-D-manno-heptose 1,7-bisphosphate 7-phosphohydrolase, EC 3.1.3.82
   D-glycero-beta-D-manno-heptose 1,7-bisphosphate + H2O <=> D-glycero-beta-D-manno-heptose 1-phosphate + phosphate  (intracellular)
   Genes: HRM2_49380

4. ATP:D-glycero-beta-D-manno-heptose 1-phosphate adenylyltransferase, EC 2.7.7.70
   H(+) + D-glycero-beta-D-manno-heptose 1-phosphate + ATP <=> diphosphate(3-) + ADP-D-glycero-D-manno-heptose(2-)  (intracellular)
   Genes: HRM2_13540

5. CTP:3-deoxy-D-manno-octulosonate cytidylyltransferase, EC 2.7.7.38
   H(+) + diphosphate(3-) + CMP-3-deoxy-D-manno-octulosonate <=> CTP(3-) + 3-deoxy-D-manno-octulosonate  (intracellular)
   Genes: HRM2_18260 or MetaCyc_GHLR_1825_MONOMER

6. 3-Deoxy-D-manno-octulosonate-8-phosphate 8-phosphohydrolase, EC 3.1.3.45
   phosphate + 3-deoxy-D-manno-octulosonate <=> 8-phosphonato-3-deoxy-D-manno-oct-2-ulosonate(3-) + H2O  (intracellular)
   Genes: HRM2_27830 or MetaCyc_GHLR_2782_MONOMER

7. phosphoenolpyruvate:D-arabinose-5-phosphate C-(1-carboxyvinyl)transferase (phosphate-hydrolysing, 2-carboxy-2-oxoethyl-forming), EC 2.5.1.55, 4.1.2.16
   D-arabinose 5-phosphate + H2O + phosphoenolpyruvate <=> 8-phosphonato-3-deoxy-D-manno-oct-2-ulosonate(3-) + phosphate  (intracellular)
   Genes: HRM2_27820 or MetaCyc_GHLR_2781_MONOMER

8. R05146, EC 2.3.1.-
   (KDO)2-(lauroyl)-lipid IVA + holo-[acyl-carrier protein] <=> a dodecanoyl-[acp] + (KDO)2-lipid IVA  (intracellular)
   Genes: HRM2_18120

9. CMP-3-deoxy-D-manno-oct-2-ulosonate:(KDO)-lipid IVA 3-deoxy-D-manno-oct-2-ulosonate transferase, EC 2.4.99.13
   H(+) + CMP + (KDO)2-lipid IVA <=> (KDO)-lipid IVA + CMP-3-deoxy-D-manno-octulosonate  (intracellular)
   Genes: HRM2_18270

10. CMP-3-deoxy-D-manno-oct-2-ulosonate:lipid IVA 3-deoxy-D-manno-oct-2-ulosonate transferase, EC 2.4.99.12
   H(+) + (KDO)-lipid IVA + CMP <=> lipid IVA(4-) + CMP-3-deoxy-D-manno-octulosonate  (intracellular)
   Genes: HRM2_18270

11. ATP:2,3,2',3'-tetrakis(3-hydroxytetradecanoyl)-D-glucosaminyl-beta-D-1,6-glucosaminyl-alpha-phosphate 4-O'-phosphotransferase, EC 2.7.1.130
   H(+) + lipid IVA(4-) + ADP <=> lipid A disaccharide + ATP  (intracellular)
   Genes: HRM2_18110 or MetaCyc_GHLR_1810_MONOMER

12. UDP-2,3-bis(3-hydroxytetradecanoyl)glucosamine:2,3-bis-(3-hydroxytetradecanoyl)-alpha-D-glucosaminyl-1-phosphate 2,3-bis(3-hydroxytetradecanoyl)-glucosaminyltransferase, EC 2.4.1.182
   H(+) + lipid A disaccharide + UDP <=> UDP-2,3-bis(3-hydroxytetradecanoyl)-D-glucosamine(2-) + lipid X(2-)  (intracellular)
   Genes: HRM2_22460 or MetaCyc_GHLR_2245_MONOMER

13. UDP-2,3-bis[(3R)-3-hydroxymyristoyl]-alpha-D-glucosamine 2,3-bis[(3R)-3-hydroxymyristoyl]-beta-D-glucosaminyl 1-phosphate phosphohydrolase, EC 3.6.1.54
   2 H(+) + lipid X(2-) + UMP(2-) <=> UDP-2,3-bis(3-hydroxytetradecanoyl)-D-glucosamine(2-) + H2O  (intracellular)

14. (3R)-3-hydroxymyristoyl-[acyl-carrier protein]:UDP-3-O-[(3R)-3-hydroxymyristoyl]-alpha-D-glucosamine N-acetyltransferase, EC 2.3.1.191
   UDP-2,3-bis(3-hydroxytetradecanoyl)-D-glucosamine(2-) + holo-[acyl-carrier protein] <=> (3R)-3-Hydroxytetradecanoyl-[acyl-carrier protein] + UDP-3-O-[(3R)-3-hydroxytetradecanoyl]-D-glucosamine(1-)  (intracellular)
   Genes: HRM2_22430

15. (R)-3-Hydroxytetradecanoly-[acyl-carrier-protein]:UDP-N-acetyl-glucosamine 3-O-(3-hydroxytetradecanoyl)transferase, EC 2.3.1.129
   UDP-3-O-[(3R)-3-hydroxytetradecanoyl]-N-acetyl-alpha-D-glucosamine + holo-[acyl-carrier protein] <=> (3R)-3-Hydroxytetradecanoyl-[acyl-carrier protein] + UDP-N-acetyl-alpha-D-glucosamine(2-)  (intracellular)
   Genes: HRM2_22440

16. UDP-3-O-[(3R)-3-hydroxymyristoyl]-N-acetylglucosamine amidohydrolase, EC 3.5.1.108
   H2O + UDP-3-O-[(3R)-3-hydroxytetradecanoyl]-N-acetyl-alpha-D-glucosamine <=> UDP-3-O-[(3R)-3-hydroxytetradecanoyl]-D-glucosamine(1-) + acetate  (intracellular)
   Genes: HRM2_11190 or MetaCyc_GHLR_1119_MONOMER

17. ATP:(KDO)-lipid IVA 3-deoxy-alpha-D-manno-oct-2-ulopyranose 4-phosphotransferase, EC 2.7.1.166
   H(+) + 4-phospho-(KDO)-lipid IVA + ADP <=> (KDO)-lipid IVA + ATP  (intracellular)
   Genes: HRM2_18250

18. ATP:D-glycero-alpha-D-manno-heptose 7-phosphate 1-phosphotransferase, EC 2.7.1.168
   H(+) + D-glycero-alpha-D-manno-heptose 1,7-bisphosphate + ADP <=> ATP + D-glycero-alpha-D-manno-heptose 7-phosphate  (intracellular)
   Genes: HRM2_28150

19. D-glycero-alpha-D-manno-heptose 7-phosphate aldose-ketose-isomerase, EC 5.3.1.28
   sedoheptulose 7-phosphate(2-) <=> D-glycero-alpha-D-manno-heptose 7-phosphate  (intracellular)
   Genes: HRM2_35920

20. D-glycero-alpha-D-manno-heptose 1,7-bisphosphate 7-phosphohydrolase, EC 3.1.3.83
   H2O + D-glycero-alpha-D-manno-heptose 1,7-bisphosphate <=> D-glycero-alpha-D-manno-heptose 1-phosphate + phosphate  (intracellular)
   Genes: HRM2_49380

Genes: HRM2_18260, MetaCyc_GHLR_1825_MONOMER, HRM2_27830, MetaCyc_GHLR_2782_MONOMER, HRM2_18110, MetaCyc_GHLR_1810_MONOMER, HRM2_22460, MetaCyc_GHLR_2245_MONOMER, HRM2_35920, HRM2_49380, HRM2_13540, HRM2_18120, HRM2_18270, HRM2_27820, MetaCyc_GHLR_2781_MONOMER, HRM2_22430, HRM2_11190, MetaCyc_GHLR_1119_MONOMER, HRM2_22440, HRM2_28150, HRM2_18250

Subsystem: Lipopolysaccharide biosynthesis